Cardiolipin Biosynthesis CL(i-12:0/i-21:0/i-24:0/a-13:0) (SMP0054277, PW055185)

Organism: Homo sapiens
Category: Disease

Summary
Cardiolipin (CL) is an important component of the inner mitochondrial membrane where it constitutes about 20% of the total lipid composition. It is essential for the optimal function of numerous enzymes that are involved in mitochondrial energy metabolism. (Wikipedia) Cardiolipin biosynthesis occurs mainly in the mitochondria, but there also exists an alternative synthesis route for CDP-diacylglycerol that takes place in the endoplasmic reticulum. This second route may supplement this pathway. All membrane-localized enzymes are coloured dark green in the image. First, dihydroxyacetone phosphate (or glycerone phosphate) from glycolysis is used by the cytosolic enzyme glycerol-3-phosphate dehydrogenase [NAD(+)] to synthesize sn-glycerol 3-phosphate. Second, the mitochondrial outer membrane enzyme glycerol-3-phosphate acyltransferase esterifies an acyl-group to the sn-1 position of sn-glycerol 3-phosphate to form 1-acyl-sn-glycerol 3-phosphate (lysophosphatidic acid or LPA). Third, the enzyme 1-acyl-sn-glycerol-3-phosphate acyltransferase converts LPA into phosphatidic acid (PA or 1,2-diacyl-sn-glycerol 3-phosphate) by esterifying an acyl-group to the sn-2 position of the glycerol backbone. PA is then transferred to the inner mitochondrial membrane to continue cardiolipin synthesis. Fourth, magnesium-dependent phosphatidate cytidylyltransferase catalyzes the conversion of PA into CDP-diacylglycerol. Fifth, CDP-diacylglycerol--glycerol-3-phosphate 3-phosphatidyltransferase synthesizes phosphatidylglycerophosphate (PGP). Sixth, phosphatidylglycerophosphatase and protein-tyrosine phosphatase dephosphorylates PGP to form phosphatidylglycerol (PG). Last, cardiolipin synthase catalyzes the synthesis of cardiolipin by transferring a phosphatidyl group from a second CDP-diacylglycerol to PG. It requires a divalent metal cation cofactor. Newly synthesized cardiolipins undergo remodeling, a process carried out by the enzyme tafazzin. A mutated tafazzin gene disrupts this post-synthetic remodeling and causes Barth syndrome (BTHS), an X-linked human disease (PMID: 16973164). BTHS patients seem to lack acyl specificity and consequently, many potential cardiolipin species can exist (PMID: 16226238).

Reactions
1. NADH + Dihydroxyacetone phosphate + Hydrogen Ion => NAD + Glycerol 3-phosphate; catalysed by Glycerol-3-phosphate dehydrogenase [NAD(+)], cytoplasmic (GPD1)
2. Isododecanoyl-CoA + Glycerol 3-phosphate => Coenzyme A + LPA(i-12:0/0:0); catalysed by Glycerol-3-phosphate acyltransferase 1, mitochondrial (GPAM)
3. LPA(i-12:0/0:0) + Isoheneicosanoyl-CoA => Coenzyme A + PA(i-12:0/i-21:0); catalysed by 1-acyl-sn-glycerol-3-phosphate acyltransferase epsilon (AGPAT5)
4. Cytidine triphosphate + PA(i-12:0/i-21:0) => CDP-DG(i-12:0/i-21:0) + Pyrophosphate; catalysed by Phosphatidate cytidylyltransferase 2 (CDS2); EC 2.7.7.41
5. CDP-DG(i-12:0/i-21:0) + Glycerol 3-phosphate => Cytidine monophosphate + PGP(i-12:0/i-21:0); catalysed by CDP-diacylglycerol--glycerol-3-phosphate 3-phosphatidyltransferase, mitochondrial (PGS1); EC 2.7.8.5
6. Water + PGP(i-12:0/i-21:0) => Phosphate + PG(i-12:0/i-21:0); catalysed by Phosphatidylglycerophosphatase and protein-tyrosine phosphatase 1 (PTPMT1)
7. CDP-DG(i-24:0/a-13:0) + PG(i-12:0/i-21:0) => Cytidine monophosphate + CL(i-12:0/i-21:0/i-24:0/a-13:0); catalysed by Cardiolipin synthase (CRLS1)

Linked pathways
Glycolysis via Dihydroxyacetone phosphate

Proteins
Phosphatidate cytidylyltransferase 2 (CDS2, O95674); Cardiolipin synthase (CRLS1, Q9UJA2); CDP-diacylglycerol--glycerol-3-phosphate 3-phosphatidyltransferase, mitochondrial (PGS1, Q32NB8); Glycerol-3-phosphate acyltransferase 1, mitochondrial (GPAM, Q9HCL2); Glycerol-3-phosphate dehydrogenase [NAD(+)], cytoplasmic (GPD1, P21695); Phosphatidylglycerophosphatase and protein-tyrosine phosphatase 1 (PTPMT1, Q8WUK0); 1-acyl-sn-glycerol-3-phosphate acyltransferase epsilon (AGPAT5, Q9NUQ2)

Metabolites
CDP-DG(i-12:0/i-21:0); CDP-DG(i-24:0/a-13:0); CL(i-12:0/i-21:0/i-24:0/a-13:0); Coenzyme A; Cytidine monophosphate; Cytidine triphosphate; Dihydroxyacetone phosphate; Glycerol 3-phosphate; Hydrogen Ion; Isododecanoyl-CoA; Isoheneicosanoyl-CoA; LPA(i-12:0/0:0); NAD; NADH; PA(i-12:0/i-21:0); PG(i-12:0/i-21:0); PGP(i-12:0/i-21:0); Phosphate; Pyrophosphate; Water

References
PMID 16678169, PMID 21173190, PMID 22409430, PMID 18238778, PMID 16460752, PMID 24549054, PMID 7772607, PMID 14702039, PMID 17974005